Alanine, aspartate and glutamate metabolism in Saccharomyces cerevisiae S288C
Subsystem of Model Exported from COBRA Toolbox (hongzhonglu/yeast_GEM_multi_omics_analysis), a genome-scale metabolic model of Saccharomyces cerevisiae S288C. It holds 13 reactions and 15 genes.

1. alanine glyoxylate aminotransferase (r_0156)
   glyoxylate + L-alanine -> L-glycine + pyruvate  (cytoplasm)
   Genes: AGX1

2. L-Alanine:2-oxoglutarate aminotransferase (r_4226)
   2-oxoglutarate + L-alanine <-> L-glutamate + pyruvate  (cytoplasm)
   Genes: ALT2
   Note: added after new annotation (PR #142)

3. aspartate transaminase (r_0216)
   2-oxoglutarate + L-aspartate <-> L-glutamate + oxaloacetate  (cytoplasm)
   Genes: AAT2

4. glutamate decarboxylase (r_0469)
   H+ + L-glutamate -> carbon dioxide + gamma-aminobutyrate  (cytoplasm)
   Genes: GAD1

5. 4-aminobutyrate transaminase (r_0068)
   2-oxoglutarate + gamma-aminobutyrate -> L-glutamate + succinic semialdehyde  (cytoplasm)
   Genes: UGA1

6. glutamine synthetase (r_0476)
   ammonium + ATP + L-glutamate -> ADP + H+ + L-glutamine + phosphate  (cytoplasm)
   Genes: GLN1

7. asparagine synthase (glutamine-hydrolysing) (r_0211)
   ATP + H2O + L-aspartate + L-glutamine -> AMP + diphosphate + H+ + L-asparagine + L-glutamate  (cytoplasm)
   Genes: ASN2 or ASN1

8. L-asparaginase (r_0679)
   H2O + L-asparagine -> ammonium + L-aspartate  (cytoplasm)
   Genes: ASP1

9. glutamine-fructose-6-phosphate transaminase (r_0477)
   D-fructose 6-phosphate + L-glutamine -> alpha-D-glucosamine 6-phosphate + L-glutamate  (cytoplasm)
   Genes: YMR084W or GFA1
   Note: alternative MetaNetX ID MNXR124393 (PR #220)

10. succinate-semialdehyde dehydrogenase (NADP) (r_1023)
   H2O + NADP(+) + succinic semialdehyde -> 2 H+ + NADPH + succinate  (cytoplasm)
   Genes: UGA2

11. aspartate transaminase (r_0218)
   2-oxoglutarate + L-aspartate <-> L-glutamate + oxaloacetate  (cytoplasm)
   Genes: AAT2

12. glutamate dehydrogenase (NADP) (r_0471)
   2-oxoglutarate + ammonium + H+ + NADPH -> H2O + L-glutamate + NADP(+)  (cytoplasm)
   Genes: GDH3 or GDH1

13. L-alanine transaminase (r_0674)
   2-oxoglutarate + L-alanine <-> L-glutamate + pyruvate  (cytoplasm)
   Genes: ALT1